iSDY_1059 (pascalaldo/bigg_models_data): Methylglyoxal Metabolism
Organism: an organism or community that the file does not name
9 reactions and 8 genes.

reaction | equation | compartment | EC | gene rule | PMID
AACTOOR: Aminoacetone:oxygen oxidoreductase(deaminating)(flavin-containing) | O2 + Aminoacetone + H2O → Methylglyoxal + Hydrogen peroxide + Ammonium | cytosol | 1.4.3.21, 1.4.3.4, 1.4.3.6 | - | -
ALR2: aldose reductase (methylglyoxal) | Methylglyoxal + H+ + NADPH → NADP+ + Acetol | cytosol | 1.1.1, 1.1.1.- | SDY_3061 or SDY_0226 or SDY_1486 or SDY_3073 | -
GLYOX3: glyoxalase III | Methylglyoxal + H2O → D-Lactate + H+ | cytosol | 4.2.1.130 | - | -
LALDO2x: D-Lactaldehyde:NAD+ 1-oxidoreductase | NADH + Methylglyoxal + H+ → D-Lactaldehyde + NAD+ | cytosol | 1.1.1.78, 1.1.1.79 | SDY_3780 | -
LCARR: lacaldehyde reductase (R-propane-1,2-diol forming) | NADH + D-Lactaldehyde + H+ ⇌ (R)-Propane-1,2-diol + NAD+ | cytosol | 1.1.1.77 | - | -
LALDO3: L-Lactaldehyde:NADP+ 1-oxidoreductase | Methylglyoxal + H+ + NADPH → L-Lactaldehyde + NADP+ | cytosol | 1.1.1.283, 1.2.1.49 | - | -
LGTHL: lactoylglutathione lyase | Reduced glutathione + Methylglyoxal → (R)-S-Lactoylglutathione | cytosol | 4.4.1.5 | SDY_1877 | -
GLYOX: hydroxyacylglutathione hydrolase | (R)-S-Lactoylglutathione + H2O → D-Lactate + H+ + Reduced glutathione | cytosol | 3.1.2.6 | SDY_0231 | -
MGSA: methylglyoxal synthase | Dihydroxyacetone phosphate → Methylglyoxal + Phosphate | cytosol | 4.2.3.3 | SDY_0938 | -

Genes: SDY_3061, SDY_0226, SDY_1486, SDY_3073, SDY_0231, SDY_3780, SDY_1877, SDY_0938